Starch and sucrose metabolism in Propionibacterium avidum 44067
Subsystem of Path2Models BMID000000142322, a genome-scale metabolic model of Propionibacterium avidum 44067. It holds 27 reactions and 26 genes.
The model assigns no subsystems; reactions are grouped by the KEGG pathway of their KEGG reaction, so a group may be only a fragment of its pathway. Arrows are two-way because the pipeline did not curate directions.

- beta-D-fructofuranose 6-phosphate(2-) ⇌ alpha-D-glucose 6-phosphate(2-) in the intracellular. alpha-D-Glucose 6-phosphate ketol-isomerase (EC 5.3.1.9), encoded by pgi [PALO_00430].
- alpha-D-glucose 6-phosphate(2-) ⇌ alpha-D-glucose 1-phosphate(2-) in the intracellular. alpha-D-Glucose 1-phosphate 1,6-phosphomutase (EC 5.4.2.10, 5.4.2.2, 5.4.2.5, 5.4.2.6, 5.4.2.8), encoded by pgm [PALO_05410].
- H(+) + diphosphate(3-) + UDP-D-glucose(2-) ⇌ H(+) + UTP (3-) + alpha-D-glucose 1-phosphate(2-) in the intracellular. UTP:alpha-D-glucose-1-phosphate uridylyltransferase (EC 2.7.7.9), encoded by PALO_RS08345 [PALO_08300].
- H(+) + ATP + alpha-D-glucose 1-phosphate(2-) ⇌ diphosphate(3-) + ADP-D-glucose in the intracellular. ATP:alpha-D-glucose-1-phosphate adenylyltransferase (EC 2.7.7.27), encoded by glgC [PALO_07610].
- linear maltodextrin + ADP ⇌ ADP-D-glucose + linear maltodextrin in the intracellular. ADP-glucose:1,4-alpha-D-glucan 4-alpha-D-glucosyltransferase (EC 2.4.1.21), encoded by glgA [PALO_07615].
- linear maltodextrin ⇌ starch in the intracellular. 1,4-alpha-D-Glucan:1,4-alpha-D-glucan 6-alpha-D-(1,4-alpha-D-glucano)-transferase (EC 2.4.1.18), encoded by glgB [PALO_05380] or PALO_RS11385 [PALO_11360].
- starch ⇌ starch + H2O in the intracellular. 1,4-alpha-D-Glucan glucanohydrolase (EC 3.2.1.1), encoded by treS [PALO_05370].
- linear maltodextrin + alpha-D-glucose 1-phosphate(2-) ⇌ starch + phosphate in the intracellular. 1,4-alpha-D-Glucan:orthophosphate alpha-D-glucosyltransferase (EC 2.4.1.1), encoded by PALO_RS10205 [PALO_10170].
- alpha,alpha-trehalose ⇌ starch in the intracellular. R09995, encoded by glgX [PALO_05360] or treY [PALO_09550] or treZ [PALO_09555].
- maltose ⇌ D-glucopyranose + linear maltodextrin in the intracellular. 1,4-alpha-D-Glucan:1,4-alpha-D-glucan 4-alpha-D-glycosyltransferase (EC 2.4.1.25), encoded by malQ [PALO_02530] or PALO_RS03035 [PALO_03020].
- sucrose + linear maltodextrin ⇌ beta-D-fructofuranose + linear maltodextrin in the intracellular. Sucrose:1,4-alpha-D-glucan 4-alpha-D-glucosyltransferase (EC 2.4.1.4), encoded by PALO_RS06600 [PALO_06565].
- linear maltodextrin + phosphate ⇌ alpha-maltose 1-phosphate + linear maltodextrin in the intracellular. alpha-maltose 1-phosphate:(1->4)-alpha-D-glucan 4-alpha-D-maltosyltransferase (EC 2.4.99.16), encoded by PALO_RS05405 [PALO_05365].
- H(+) + alpha-maltose 1-phosphate + ADP ⇌ maltose + ATP in the intracellular. ATP:alpha-maltose 1-phosphotransferase (EC 2.7.1.175), encoded by PALO_RS05415 [PALO_05375].
- maltose + H2O ⇌ 2 alpha-D-glucose in the intracellular. maltose glucohydrolase (EC 3.2.1.20), encoded by PALO_RS03035 [PALO_03020] or malQ [PALO_02530].
- H(+) + alpha-D-glucose 6-phosphate(2-) + ADP ⇌ ATP + alpha-D-glucose in the intracellular. ATP:alpha-D-glucose 6-phosphotransferase (EC 2.7.1.1, 2.7.1.2), encoded by PALO_RS07250 [PALO_07210] or ppgK [PALO_00485].
- sucrose + H2O ⇌ beta-D-fructofuranose + alpha-D-glucose in the intracellular. sucrose alpha-glucohydrolase (EC 3.2.1.20, 3.2.1.21, 3.2.1.22, 3.2.1.26, 3.2.1.48), encoded by PALO_RS03035 [PALO_03020].
- H2O + D-glucoside ⇌ a primary alcohol + alpha-D-glucose in the intracellular. D-Glucoside glucohydrolase (EC 3.2.1.21), encoded by PALO_RS06125 [PALO_06090].
- H2O + alpha-D-glucose 6-phosphate(2-) ⇌ phosphate + alpha-D-glucose in the intracellular. alpha-D-Glucose 6-phosphate phosphohydrolase (EC 3.1.3.9), encoded by ppgK [PALO_00485] or PALO_RS07250 [PALO_07210].
- H(+) + ADP + beta-D-fructofuranose 6-phosphate(2-) ⇌ beta-D-fructofuranose + ATP in the intracellular. ATP:D-fructose 6-phosphotransferase (EC 2.7.1.1, 2.7.1.4), encoded by PALO_RS10985 [PALO_10975].
- 2 H(+) + maltose 6'-phosphate(2-) + Protein histidine ⇌ maltose + Protein N(pi)-phospho-L-histidine in the intracellular. Protein-N(pai)-phosphohistidine:sugar N(pai)-phosphotransferase (EC 2.7.1.69), encoded by PALO_RS07425 [PALO_07385] or PALO_RS09125 [PALO_09080].
- 2 H(+) + alpha,alpha-trehalose 6-phosphate(2-) + Protein histidine ⇌ alpha,alpha-trehalose + Protein N(pi)-phospho-L-histidine in the intracellular. R02780 (EC 2.7.1.69), encoded by PALO_RS07425 [PALO_07385] or PALO_RS09125 [PALO_09080].
- H2O + alpha,alpha-trehalose 6-phosphate(2-) ⇌ alpha,alpha-trehalose + phosphate in the intracellular. Trehalose-6-phosphate phosphohydrolase (EC 3.1.3.12), encoded by otsB [PALO_06245].
- alpha,alpha-trehalose ⇌ maltose in the intracellular. Maltose alpha-D-glucosylmutase (EC 5.4.99.16, 5.4.99.6), encoded by treS [PALO_05370].
- H(+) + UDP + alpha,alpha-trehalose 6-phosphate(2-) ⇌ alpha-D-glucose 6-phosphate(2-) + UDP-D-glucose(2-) in the intracellular. UDPglucose:D-glucose-6-phosphate 1-alpha-D-glucosyltransferase (EC 2.4.1.15), encoded by PALO_RS06285 [PALO_06250].
- H2O + UDP-D-glucose(2-) + 2 NAD(+) ⇌ 3 H(+) + 2 NADH(2-) + UDP-alpha-D-glucuronate(3-) in the intracellular. UDP-glucose:NAD+ 6-oxidoreductase (EC 1.1.1.22), encoded by PALO_RS07795 [PALO_07775].
- H2O + cellobiose ⇌ 2 beta-D-glucose in the intracellular. cellobiose glucohydrolase (EC 3.2.1.21), encoded by PALO_RS06125 [PALO_06090].
- H2O + Cellulose ⇌ beta-D-glucose + Cellulose in the intracellular. 1,4-beta-D-Glucan glucohydrolase (EC 3.2.1.21), encoded by PALO_RS06125 [PALO_06090].